modelSCE_galactosidase (edkerk/pcSecYeastSpecies): Reactions with no subsystem (part 85 of 120)
Organism: Saccharomyces cerevisiae S288C
21264 reactions and 874 genes.

reaction | equation | compartment | EC | gene rule | PMID
r_YDR533C_peptide_translation | 954 H2O + 477 ATP + 477 GTP + 24 Ala-tRNA(Ala) + 4 Arg-tRNA(Arg) + 10 Asn-tRNA(Asn) + 23 Asp-tRNA(Asp) + Cys-tRNA(Cys) + 3 Gln-tRNA(Gln) + 11 Glu-tRNA(Glu) + 21 Gly-tRNA(Gly) + 5 His-tRNA(His) + 11 Ile-tRNA(Ile) + 17 Leu-tRNA(Leu) + 23 Lys-tRNA(Lys) + 2 Met-tRNA(Met) + 15 Phe-tRNA(Phe) + 9 Pro-tRNA(Pro) + 13 Ser-tRNA(Ser) + 17 Thr-tRNA(Thr) + 2 Trp-tRNA(Trp) + 8 Tyr-tRNA(Tyr) + 19 Val-tRNA(Val) → 954 H+ + 954 phosphate + 477 ADP + 477 GDP + 24 tRNA(Ala) + 4 tRNA(Arg) + 10 tRNA(Asn) + 23 tRNA(Asp) + tRNA(Cys) + 3 tRNA(Gln) + 11 tRNA(Glu) + 21 tRNA(Gly) + 5 tRNA(His) + 11 tRNA(Ile) + 17 tRNA(Leu) + 23 tRNA(Lys) + 2 tRNA(Met) + 15 tRNA(Phe) + 9 tRNA(Pro) + 13 tRNA(Ser) + 17 tRNA(Thr) + 2 tRNA(Trp) + 8 tRNA(Tyr) + 19 tRNA(Val) + YDR533C_peptide | cytoplasm | - | - | -
r_YDR536W_peptide_translation | 2282 H2O + 1141 ATP + 1141 GTP + 43 Ala-tRNA(Ala) + 24 Arg-tRNA(Arg) + 27 Asn-tRNA(Asn) + 22 Asp-tRNA(Asp) + 9 Cys-tRNA(Cys) + 18 Gln-tRNA(Gln) + 31 Glu-tRNA(Glu) + 46 Gly-tRNA(Gly) + 8 His-tRNA(His) + 41 Ile-tRNA(Ile) + 53 Leu-tRNA(Leu) + 25 Lys-tRNA(Lys) + 16 Met-tRNA(Met) + 45 Phe-tRNA(Phe) + 15 Pro-tRNA(Pro) + 46 Ser-tRNA(Ser) + 40 Thr-tRNA(Thr) + 10 Trp-tRNA(Trp) + 20 Tyr-tRNA(Tyr) + 31 Val-tRNA(Val) → 2282 H+ + 2282 phosphate + 1141 ADP + 1141 GDP + 43 tRNA(Ala) + 24 tRNA(Arg) + 27 tRNA(Asn) + 22 tRNA(Asp) + 9 tRNA(Cys) + 18 tRNA(Gln) + 31 tRNA(Glu) + 46 tRNA(Gly) + 8 tRNA(His) + 41 tRNA(Ile) + 53 tRNA(Leu) + 25 tRNA(Lys) + 16 tRNA(Met) + 45 tRNA(Phe) + 15 tRNA(Pro) + 46 tRNA(Ser) + 40 tRNA(Thr) + 10 tRNA(Trp) + 20 tRNA(Tyr) + 31 tRNA(Val) + YDR536W_peptide | cytoplasm | - | - | -
r_YDR538W_peptide_translation | 974 H2O + 487 ATP + 487 GTP + 19 Ala-tRNA(Ala) + 16 Arg-tRNA(Arg) + 4 Asn-tRNA(Asn) + 9 Asp-tRNA(Asp) + 4 Cys-tRNA(Cys) + 3 Gln-tRNA(Gln) + 11 Glu-tRNA(Glu) + 13 Gly-tRNA(Gly) + 7 His-tRNA(His) + 19 Ile-tRNA(Ile) + 26 Leu-tRNA(Leu) + 14 Lys-tRNA(Lys) + 6 Met-tRNA(Met) + 12 Phe-tRNA(Phe) + 14 Pro-tRNA(Pro) + 21 Ser-tRNA(Ser) + 22 Thr-tRNA(Thr) + 3 Trp-tRNA(Trp) + 3 Tyr-tRNA(Tyr) + 17 Val-tRNA(Val) → 974 H+ + 974 phosphate + 487 ADP + 487 GDP + 19 tRNA(Ala) + 16 tRNA(Arg) + 4 tRNA(Asn) + 9 tRNA(Asp) + 4 tRNA(Cys) + 3 tRNA(Gln) + 11 tRNA(Glu) + 13 tRNA(Gly) + 7 tRNA(His) + 19 tRNA(Ile) + 26 tRNA(Leu) + 14 tRNA(Lys) + 6 tRNA(Met) + 12 tRNA(Phe) + 14 tRNA(Pro) + 21 tRNA(Ser) + 22 tRNA(Thr) + 3 tRNA(Trp) + 3 tRNA(Tyr) + 17 tRNA(Val) + YDR538W_peptide | cytoplasm | - | - | -
r_YDR539W_peptide_translation | 2018 H2O + 1009 ATP + 1009 GTP + 32 Ala-tRNA(Ala) + 14 Arg-tRNA(Arg) + 13 Asn-tRNA(Asn) + 30 Asp-tRNA(Asp) + 11 Cys-tRNA(Cys) + 13 Gln-tRNA(Gln) + 35 Glu-tRNA(Glu) + 33 Gly-tRNA(Gly) + 15 His-tRNA(His) + 38 Ile-tRNA(Ile) + 47 Leu-tRNA(Leu) + 39 Lys-tRNA(Lys) + 13 Met-tRNA(Met) + 21 Phe-tRNA(Phe) + 34 Pro-tRNA(Pro) + 29 Ser-tRNA(Ser) + 29 Thr-tRNA(Thr) + 7 Trp-tRNA(Trp) + 17 Tyr-tRNA(Tyr) + 34 Val-tRNA(Val) → 2018 H+ + 2018 phosphate + 1009 ADP + 1009 GDP + 32 tRNA(Ala) + 14 tRNA(Arg) + 13 tRNA(Asn) + 30 tRNA(Asp) + 11 tRNA(Cys) + 13 tRNA(Gln) + 35 tRNA(Glu) + 33 tRNA(Gly) + 15 tRNA(His) + 38 tRNA(Ile) + 47 tRNA(Leu) + 39 tRNA(Lys) + 13 tRNA(Met) + 21 tRNA(Phe) + 34 tRNA(Pro) + 29 tRNA(Ser) + 29 tRNA(Thr) + 7 tRNA(Trp) + 17 tRNA(Tyr) + 34 tRNA(Val) + YDR539W_peptide | cytoplasm | - | - | -
r_YEL004W_peptide_translation | 1374 H2O + 687 ATP + 687 GTP + 11 Ala-tRNA(Ala) + 12 Arg-tRNA(Arg) + 19 Asn-tRNA(Asn) + 8 Asp-tRNA(Asp) + 9 Cys-tRNA(Cys) + 11 Gln-tRNA(Gln) + 9 Glu-tRNA(Glu) + 18 Gly-tRNA(Gly) + 7 His-tRNA(His) + 30 Ile-tRNA(Ile) + 46 Leu-tRNA(Leu) + 22 Lys-tRNA(Lys) + 5 Met-tRNA(Met) + 32 Phe-tRNA(Phe) + 9 Pro-tRNA(Pro) + 29 Ser-tRNA(Ser) + 24 Thr-tRNA(Thr) + 4 Trp-tRNA(Trp) + 16 Tyr-tRNA(Tyr) + 22 Val-tRNA(Val) → 1374 H+ + 1374 phosphate + 687 ADP + 687 GDP + 11 tRNA(Ala) + 12 tRNA(Arg) + 19 tRNA(Asn) + 8 tRNA(Asp) + 9 tRNA(Cys) + 11 tRNA(Gln) + 9 tRNA(Glu) + 18 tRNA(Gly) + 7 tRNA(His) + 30 tRNA(Ile) + 46 tRNA(Leu) + 22 tRNA(Lys) + 5 tRNA(Met) + 32 tRNA(Phe) + 9 tRNA(Pro) + 29 tRNA(Ser) + 24 tRNA(Thr) + 4 tRNA(Trp) + 16 tRNA(Tyr) + 22 tRNA(Val) + YEL004W_peptide | cytoplasm | - | - | -
r_YEL006W_peptide_translation | 1346 H2O + 673 ATP + 673 GTP + 30 Ala-tRNA(Ala) + 12 Arg-tRNA(Arg) + 17 Asn-tRNA(Asn) + 10 Asp-tRNA(Asp) + 2 Cys-tRNA(Cys) + 15 Gln-tRNA(Gln) + 8 Glu-tRNA(Glu) + 22 Gly-tRNA(Gly) + 6 His-tRNA(His) + 19 Ile-tRNA(Ile) + 35 Leu-tRNA(Leu) + 22 Lys-tRNA(Lys) + 10 Met-tRNA(Met) + 19 Phe-tRNA(Phe) + 14 Pro-tRNA(Pro) + 26 Ser-tRNA(Ser) + 30 Thr-tRNA(Thr) + Trp-tRNA(Trp) + 17 Tyr-tRNA(Tyr) + 21 Val-tRNA(Val) → 1346 H+ + 1346 phosphate + 673 ADP + 673 GDP + 30 tRNA(Ala) + 12 tRNA(Arg) + 17 tRNA(Asn) + 10 tRNA(Asp) + 2 tRNA(Cys) + 15 tRNA(Gln) + 8 tRNA(Glu) + 22 tRNA(Gly) + 6 tRNA(His) + 19 tRNA(Ile) + 35 tRNA(Leu) + 22 tRNA(Lys) + 10 tRNA(Met) + 19 tRNA(Phe) + 14 tRNA(Pro) + 26 tRNA(Ser) + 30 tRNA(Thr) + tRNA(Trp) + 17 tRNA(Tyr) + 21 tRNA(Val) + YEL006W_peptide | cytoplasm | - | - | -
r_YEL017C_A_peptide_translation | 178 H2O + 89 ATP + 89 GTP + 3 Ala-tRNA(Ala) + 4 Arg-tRNA(Arg) + Cys-tRNA(Cys) + 3 Gln-tRNA(Gln) + 4 Gly-tRNA(Gly) + 7 Ile-tRNA(Ile) + 6 Leu-tRNA(Leu) + Lys-tRNA(Lys) + 3 Met-tRNA(Met) + 2 Phe-tRNA(Phe) + Pro-tRNA(Pro) + 2 Ser-tRNA(Ser) + 2 Thr-tRNA(Thr) + Trp-tRNA(Trp) + Tyr-tRNA(Tyr) + 3 Val-tRNA(Val) → 178 H+ + 178 phosphate + 89 ADP + 89 GDP + 3 tRNA(Ala) + 4 tRNA(Arg) + tRNA(Cys) + 3 tRNA(Gln) + 4 tRNA(Gly) + 7 tRNA(Ile) + 6 tRNA(Leu) + tRNA(Lys) + 3 tRNA(Met) + 2 tRNA(Phe) + tRNA(Pro) + 2 tRNA(Ser) + 2 tRNA(Thr) + tRNA(Trp) + tRNA(Tyr) + 3 tRNA(Val) + YEL017C_A_peptide | cytoplasm | - | - | -
r_YEL021W_peptide_translation | 1074 H2O + 537 ATP + 537 GTP + 25 Ala-tRNA(Ala) + 14 Arg-tRNA(Arg) + 6 Asn-tRNA(Asn) + 19 Asp-tRNA(Asp) + 4 Cys-tRNA(Cys) + 8 Gln-tRNA(Gln) + 17 Glu-tRNA(Glu) + 27 Gly-tRNA(Gly) + 4 His-tRNA(His) + 14 Ile-tRNA(Ile) + 26 Leu-tRNA(Leu) + 22 Lys-tRNA(Lys) + 7 Met-tRNA(Met) + 8 Phe-tRNA(Phe) + 7 Pro-tRNA(Pro) + 12 Ser-tRNA(Ser) + 17 Thr-tRNA(Thr) + 3 Trp-tRNA(Trp) + 9 Tyr-tRNA(Tyr) + 19 Val-tRNA(Val) → 1074 H+ + 1074 phosphate + 537 ADP + 537 GDP + 25 tRNA(Ala) + 14 tRNA(Arg) + 6 tRNA(Asn) + 19 tRNA(Asp) + 4 tRNA(Cys) + 8 tRNA(Gln) + 17 tRNA(Glu) + 27 tRNA(Gly) + 4 tRNA(His) + 14 tRNA(Ile) + 26 tRNA(Leu) + 22 tRNA(Lys) + 7 tRNA(Met) + 8 tRNA(Phe) + 7 tRNA(Pro) + 12 tRNA(Ser) + 17 tRNA(Thr) + 3 tRNA(Trp) + 9 tRNA(Tyr) + 19 tRNA(Val) + YEL021W_peptide | cytoplasm | - | - | -
r_YEL024W_peptide_translation | 866 H2O + 433 ATP + 433 GTP + 18 Ala-tRNA(Ala) + 9 Arg-tRNA(Arg) + 7 Asn-tRNA(Asn) + 14 Asp-tRNA(Asp) + 5 Cys-tRNA(Cys) + 5 Gln-tRNA(Gln) + 8 Glu-tRNA(Glu) + 18 Gly-tRNA(Gly) + 5 His-tRNA(His) + 13 Ile-tRNA(Ile) + 17 Leu-tRNA(Leu) + 15 Lys-tRNA(Lys) + 9 Met-tRNA(Met) + 8 Phe-tRNA(Phe) + 12 Pro-tRNA(Pro) + 18 Ser-tRNA(Ser) + 11 Thr-tRNA(Thr) + 3 Trp-tRNA(Trp) + 5 Tyr-tRNA(Tyr) + 16 Val-tRNA(Val) → 866 H+ + 866 phosphate + 433 ADP + 433 GDP + 18 tRNA(Ala) + 9 tRNA(Arg) + 7 tRNA(Asn) + 14 tRNA(Asp) + 5 tRNA(Cys) + 5 tRNA(Gln) + 8 tRNA(Glu) + 18 tRNA(Gly) + 5 tRNA(His) + 13 tRNA(Ile) + 17 tRNA(Leu) + 15 tRNA(Lys) + 9 tRNA(Met) + 8 tRNA(Phe) + 12 tRNA(Pro) + 18 tRNA(Ser) + 11 tRNA(Thr) + 3 tRNA(Trp) + 5 tRNA(Tyr) + 16 tRNA(Val) + YEL024W_peptide | cytoplasm | - | - | -
r_YEL027W_peptide_translation | 646 H2O + 323 ATP + 323 GTP + 19 Ala-tRNA(Ala) + 4 Arg-tRNA(Arg) + 2 Asn-tRNA(Asn) + 3 Asp-tRNA(Asp) + 6 Cys-tRNA(Cys) + 6 Gln-tRNA(Gln) + 2 Glu-tRNA(Glu) + 22 Gly-tRNA(Gly) + 16 Ile-tRNA(Ile) + 22 Leu-tRNA(Leu) + 3 Lys-tRNA(Lys) + 4 Met-tRNA(Met) + 8 Phe-tRNA(Phe) + 5 Pro-tRNA(Pro) + 10 Ser-tRNA(Ser) + 6 Thr-tRNA(Thr) + 6 Tyr-tRNA(Tyr) + 17 Val-tRNA(Val) → 646 H+ + 646 phosphate + 323 ADP + 323 GDP + 19 tRNA(Ala) + 4 tRNA(Arg) + 2 tRNA(Asn) + 3 tRNA(Asp) + 6 tRNA(Cys) + 6 tRNA(Gln) + 2 tRNA(Glu) + 22 tRNA(Gly) + 16 tRNA(Ile) + 22 tRNA(Leu) + 3 tRNA(Lys) + 4 tRNA(Met) + 8 tRNA(Phe) + 5 tRNA(Pro) + 10 tRNA(Ser) + 6 tRNA(Thr) + 6 tRNA(Tyr) + 17 tRNA(Val) + YEL027W_peptide | cytoplasm | - | - | -
r_YEL029C_peptide_translation | 1254 H2O + 627 ATP + 627 GTP + 14 Ala-tRNA(Ala) + 10 Arg-tRNA(Arg) + 13 Asn-tRNA(Asn) + 20 Asp-tRNA(Asp) + 7 Cys-tRNA(Cys) + 12 Gln-tRNA(Gln) + 18 Glu-tRNA(Glu) + 18 Gly-tRNA(Gly) + 6 His-tRNA(His) + 21 Ile-tRNA(Ile) + 34 Leu-tRNA(Leu) + 25 Lys-tRNA(Lys) + 12 Met-tRNA(Met) + 13 Phe-tRNA(Phe) + 12 Pro-tRNA(Pro) + 18 Ser-tRNA(Ser) + 19 Thr-tRNA(Thr) + 2 Trp-tRNA(Trp) + 17 Tyr-tRNA(Tyr) + 22 Val-tRNA(Val) → 1254 H+ + 1254 phosphate + 627 ADP + 627 GDP + 14 tRNA(Ala) + 10 tRNA(Arg) + 13 tRNA(Asn) + 20 tRNA(Asp) + 7 tRNA(Cys) + 12 tRNA(Gln) + 18 tRNA(Glu) + 18 tRNA(Gly) + 6 tRNA(His) + 21 tRNA(Ile) + 34 tRNA(Leu) + 25 tRNA(Lys) + 12 tRNA(Met) + 13 tRNA(Phe) + 12 tRNA(Pro) + 18 tRNA(Ser) + 19 tRNA(Thr) + 2 tRNA(Trp) + 17 tRNA(Tyr) + 22 tRNA(Val) + YEL029C_peptide | cytoplasm | - | - | -
r_YEL031W_peptide_translation | 4866 H2O + 2433 ATP + 2433 GTP + 93 Ala-tRNA(Ala) + 44 Arg-tRNA(Arg) + 46 Asn-tRNA(Asn) + 61 Asp-tRNA(Asp) + 13 Cys-tRNA(Cys) + 41 Gln-tRNA(Gln) + 75 Glu-tRNA(Glu) + 72 Gly-tRNA(Gly) + 21 His-tRNA(His) + 83 Ile-tRNA(Ile) + 136 Leu-tRNA(Leu) + 82 Lys-tRNA(Lys) + 32 Met-tRNA(Met) + 69 Phe-tRNA(Phe) + 63 Pro-tRNA(Pro) + 89 Ser-tRNA(Ser) + 68 Thr-tRNA(Thr) + 12 Trp-tRNA(Trp) + 35 Tyr-tRNA(Tyr) + 81 Val-tRNA(Val) → 4866 H+ + 4866 phosphate + 2433 ADP + 2433 GDP + 93 tRNA(Ala) + 44 tRNA(Arg) + 46 tRNA(Asn) + 61 tRNA(Asp) + 13 tRNA(Cys) + 41 tRNA(Gln) + 75 tRNA(Glu) + 72 tRNA(Gly) + 21 tRNA(His) + 83 tRNA(Ile) + 136 tRNA(Leu) + 82 tRNA(Lys) + 32 tRNA(Met) + 69 tRNA(Phe) + 63 tRNA(Pro) + 89 tRNA(Ser) + 68 tRNA(Thr) + 12 tRNA(Trp) + 35 tRNA(Tyr) + 81 tRNA(Val) + YEL031W_peptide | cytoplasm | - | - | -
r_YEL038W_peptide_translation | 914 H2O + 457 ATP + 457 GTP + 18 Ala-tRNA(Ala) + 5 Arg-tRNA(Arg) + 11 Asn-tRNA(Asn) + 18 Asp-tRNA(Asp) + Cys-tRNA(Cys) + 14 Gln-tRNA(Gln) + 9 Glu-tRNA(Glu) + 15 Gly-tRNA(Gly) + 4 His-tRNA(His) + 15 Ile-tRNA(Ile) + 21 Leu-tRNA(Leu) + 17 Lys-tRNA(Lys) + 2 Met-tRNA(Met) + 10 Phe-tRNA(Phe) + 12 Pro-tRNA(Pro) + 16 Ser-tRNA(Ser) + 10 Thr-tRNA(Thr) + Trp-tRNA(Trp) + 13 Tyr-tRNA(Tyr) + 16 Val-tRNA(Val) → 914 H+ + 914 phosphate + 457 ADP + 457 GDP + 18 tRNA(Ala) + 5 tRNA(Arg) + 11 tRNA(Asn) + 18 tRNA(Asp) + tRNA(Cys) + 14 tRNA(Gln) + 9 tRNA(Glu) + 15 tRNA(Gly) + 4 tRNA(His) + 15 tRNA(Ile) + 21 tRNA(Leu) + 17 tRNA(Lys) + 2 tRNA(Met) + 10 tRNA(Phe) + 12 tRNA(Pro) + 16 tRNA(Ser) + 10 tRNA(Thr) + tRNA(Trp) + 13 tRNA(Tyr) + 16 tRNA(Val) + YEL038W_peptide | cytoplasm | - | - | -
r_YEL039C_peptide_translation | 458 H2O + 229 ATP + 229 GTP + 8 Ala-tRNA(Ala) + 3 Arg-tRNA(Arg) + 7 Asn-tRNA(Asn) + 5 Asp-tRNA(Asp) + 2 Cys-tRNA(Cys) + 3 Gln-tRNA(Gln) + 6 Glu-tRNA(Glu) + 12 Gly-tRNA(Gly) + 3 His-tRNA(His) + 5 Ile-tRNA(Ile) + 5 Leu-tRNA(Leu) + 17 Lys-tRNA(Lys) + 5 Met-tRNA(Met) + 4 Phe-tRNA(Phe) + 5 Pro-tRNA(Pro) + 6 Ser-tRNA(Ser) + 9 Thr-tRNA(Thr) + Trp-tRNA(Trp) + 5 Tyr-tRNA(Tyr) + 3 Val-tRNA(Val) → 458 H+ + 458 phosphate + 229 ADP + 229 GDP + 8 tRNA(Ala) + 3 tRNA(Arg) + 7 tRNA(Asn) + 5 tRNA(Asp) + 2 tRNA(Cys) + 3 tRNA(Gln) + 6 tRNA(Glu) + 12 tRNA(Gly) + 3 tRNA(His) + 5 tRNA(Ile) + 5 tRNA(Leu) + 17 tRNA(Lys) + 5 tRNA(Met) + 4 tRNA(Phe) + 5 tRNA(Pro) + 6 tRNA(Ser) + 9 tRNA(Thr) + tRNA(Trp) + 5 tRNA(Tyr) + 3 tRNA(Val) + YEL039C_peptide | cytoplasm | - | - | -
r_YEL041W_peptide_translation | 1986 H2O + 993 ATP + 993 GTP + 23 Ala-tRNA(Ala) + 27 Arg-tRNA(Arg) + 27 Asn-tRNA(Asn) + 35 Asp-tRNA(Asp) + 10 Cys-tRNA(Cys) + 11 Gln-tRNA(Gln) + 33 Glu-tRNA(Glu) + 23 Gly-tRNA(Gly) + 9 His-tRNA(His) + 36 Ile-tRNA(Ile) + 42 Leu-tRNA(Leu) + 31 Lys-tRNA(Lys) + 12 Met-tRNA(Met) + 23 Phe-tRNA(Phe) + 20 Pro-tRNA(Pro) + 45 Ser-tRNA(Ser) + 34 Thr-tRNA(Thr) + 5 Trp-tRNA(Trp) + 13 Tyr-tRNA(Tyr) + 37 Val-tRNA(Val) → 1986 H+ + 1986 phosphate + 993 ADP + 993 GDP + 23 tRNA(Ala) + 27 tRNA(Arg) + 27 tRNA(Asn) + 35 tRNA(Asp) + 10 tRNA(Cys) + 11 tRNA(Gln) + 33 tRNA(Glu) + 23 tRNA(Gly) + 9 tRNA(His) + 36 tRNA(Ile) + 42 tRNA(Leu) + 31 tRNA(Lys) + 12 tRNA(Met) + 23 tRNA(Phe) + 20 tRNA(Pro) + 45 tRNA(Ser) + 34 tRNA(Thr) + 5 tRNA(Trp) + 13 tRNA(Tyr) + 37 tRNA(Val) + YEL041W_peptide | cytoplasm | - | - | -
r_YEL042W_peptide_translation | 2078 H2O + 1039 ATP + 1039 GTP + 32 Ala-tRNA(Ala) + 15 Arg-tRNA(Arg) + 25 Asn-tRNA(Asn) + 34 Asp-tRNA(Asp) + 11 Cys-tRNA(Cys) + 14 Gln-tRNA(Gln) + 31 Glu-tRNA(Glu) + 38 Gly-tRNA(Gly) + 9 His-tRNA(His) + 32 Ile-tRNA(Ile) + 52 Leu-tRNA(Leu) + 35 Lys-tRNA(Lys) + 9 Met-tRNA(Met) + 24 Phe-tRNA(Phe) + 33 Pro-tRNA(Pro) + 43 Ser-tRNA(Ser) + 32 Thr-tRNA(Thr) + 4 Trp-tRNA(Trp) + 16 Tyr-tRNA(Tyr) + 30 Val-tRNA(Val) → 2078 H+ + 2078 phosphate + 1039 ADP + 1039 GDP + 32 tRNA(Ala) + 15 tRNA(Arg) + 25 tRNA(Asn) + 34 tRNA(Asp) + 11 tRNA(Cys) + 14 tRNA(Gln) + 31 tRNA(Glu) + 38 tRNA(Gly) + 9 tRNA(His) + 32 tRNA(Ile) + 52 tRNA(Leu) + 35 tRNA(Lys) + 9 tRNA(Met) + 24 tRNA(Phe) + 33 tRNA(Pro) + 43 tRNA(Ser) + 32 tRNA(Thr) + 4 tRNA(Trp) + 16 tRNA(Tyr) + 30 tRNA(Val) + YEL042W_peptide | cytoplasm | - | - | -
r_YEL046C_peptide_translation | 1554 H2O + 777 ATP + 777 GTP + 36 Ala-tRNA(Ala) + 16 Arg-tRNA(Arg) + 15 Asn-tRNA(Asn) + 22 Asp-tRNA(Asp) + 7 Cys-tRNA(Cys) + 12 Gln-tRNA(Gln) + 25 Glu-tRNA(Glu) + 27 Gly-tRNA(Gly) + 12 His-tRNA(His) + 24 Ile-tRNA(Ile) + 35 Leu-tRNA(Leu) + 23 Lys-tRNA(Lys) + 14 Met-tRNA(Met) + 11 Phe-tRNA(Phe) + 17 Pro-tRNA(Pro) + 24 Ser-tRNA(Ser) + 21 Thr-tRNA(Thr) + 3 Trp-tRNA(Trp) + 17 Tyr-tRNA(Tyr) + 27 Val-tRNA(Val) → 1554 H+ + 1554 phosphate + 777 ADP + 777 GDP + 36 tRNA(Ala) + 16 tRNA(Arg) + 15 tRNA(Asn) + 22 tRNA(Asp) + 7 tRNA(Cys) + 12 tRNA(Gln) + 25 tRNA(Glu) + 27 tRNA(Gly) + 12 tRNA(His) + 24 tRNA(Ile) + 35 tRNA(Leu) + 23 tRNA(Lys) + 14 tRNA(Met) + 11 tRNA(Phe) + 17 tRNA(Pro) + 24 tRNA(Ser) + 21 tRNA(Thr) + 3 tRNA(Trp) + 17 tRNA(Tyr) + 27 tRNA(Val) + YEL046C_peptide | cytoplasm | - | - | -
r_YEL047C_peptide_translation | 1886 H2O + 943 ATP + 943 GTP + 34 Ala-tRNA(Ala) + 17 Arg-tRNA(Arg) + 26 Asn-tRNA(Asn) + 25 Asp-tRNA(Asp) + 5 Cys-tRNA(Cys) + 16 Gln-tRNA(Gln) + 31 Glu-tRNA(Glu) + 42 Gly-tRNA(Gly) + 9 His-tRNA(His) + 25 Ile-tRNA(Ile) + 52 Leu-tRNA(Leu) + 33 Lys-tRNA(Lys) + 10 Met-tRNA(Met) + 17 Phe-tRNA(Phe) + 17 Pro-tRNA(Pro) + 34 Ser-tRNA(Ser) + 28 Thr-tRNA(Thr) + 2 Trp-tRNA(Trp) + 8 Tyr-tRNA(Tyr) + 40 Val-tRNA(Val) → 1886 H+ + 1886 phosphate + 943 ADP + 943 GDP + 34 tRNA(Ala) + 17 tRNA(Arg) + 26 tRNA(Asn) + 25 tRNA(Asp) + 5 tRNA(Cys) + 16 tRNA(Gln) + 31 tRNA(Glu) + 42 tRNA(Gly) + 9 tRNA(His) + 25 tRNA(Ile) + 52 tRNA(Leu) + 33 tRNA(Lys) + 10 tRNA(Met) + 17 tRNA(Phe) + 17 tRNA(Pro) + 34 tRNA(Ser) + 28 tRNA(Thr) + 2 tRNA(Trp) + 8 tRNA(Tyr) + 40 tRNA(Val) + YEL047C_peptide | cytoplasm | - | - | -
r_YEL051W_peptide_translation | 1030 H2O + 515 ATP + 515 GTP + 22 Ala-tRNA(Ala) + 21 Arg-tRNA(Arg) + 10 Asn-tRNA(Asn) + 15 Asp-tRNA(Asp) + 17 Gln-tRNA(Gln) + 27 Glu-tRNA(Glu) + 13 Gly-tRNA(Gly) + His-tRNA(His) + 15 Ile-tRNA(Ile) + 20 Leu-tRNA(Leu) + 19 Lys-tRNA(Lys) + 7 Met-tRNA(Met) + 9 Phe-tRNA(Phe) + 4 Pro-tRNA(Pro) + 14 Ser-tRNA(Ser) + 16 Thr-tRNA(Thr) + 8 Tyr-tRNA(Tyr) + 19 Val-tRNA(Val) → 1030 H+ + 1030 phosphate + 515 ADP + 515 GDP + 22 tRNA(Ala) + 21 tRNA(Arg) + 10 tRNA(Asn) + 15 tRNA(Asp) + 17 tRNA(Gln) + 27 tRNA(Glu) + 13 tRNA(Gly) + tRNA(His) + 15 tRNA(Ile) + 20 tRNA(Leu) + 19 tRNA(Lys) + 7 tRNA(Met) + 9 tRNA(Phe) + 4 tRNA(Pro) + 14 tRNA(Ser) + 16 tRNA(Thr) + 8 tRNA(Tyr) + 19 tRNA(Val) + YEL051W_peptide | cytoplasm | - | - | -
r_YEL058W_peptide_translation | 2234 H2O + 1117 ATP + 1117 GTP + 41 Ala-tRNA(Ala) + 20 Arg-tRNA(Arg) + 20 Asn-tRNA(Asn) + 39 Asp-tRNA(Asp) + 12 Cys-tRNA(Cys) + 21 Gln-tRNA(Gln) + 32 Glu-tRNA(Glu) + 31 Gly-tRNA(Gly) + 15 His-tRNA(His) + 25 Ile-tRNA(Ile) + 61 Leu-tRNA(Leu) + 37 Lys-tRNA(Lys) + 11 Met-tRNA(Met) + 26 Phe-tRNA(Phe) + 19 Pro-tRNA(Pro) + 43 Ser-tRNA(Ser) + 37 Thr-tRNA(Thr) + 3 Trp-tRNA(Trp) + 22 Tyr-tRNA(Tyr) + 43 Val-tRNA(Val) → 2234 H+ + 2234 phosphate + 1117 ADP + 1117 GDP + 41 tRNA(Ala) + 20 tRNA(Arg) + 20 tRNA(Asn) + 39 tRNA(Asp) + 12 tRNA(Cys) + 21 tRNA(Gln) + 32 tRNA(Glu) + 31 tRNA(Gly) + 15 tRNA(His) + 25 tRNA(Ile) + 61 tRNA(Leu) + 37 tRNA(Lys) + 11 tRNA(Met) + 26 tRNA(Phe) + 19 tRNA(Pro) + 43 tRNA(Ser) + 37 tRNA(Thr) + 3 tRNA(Trp) + 22 tRNA(Tyr) + 43 tRNA(Val) + YEL058W_peptide | cytoplasm | - | - | -
r_YEL063C_peptide_translation | 2366 H2O + 1183 ATP + 1183 GTP + 50 Ala-tRNA(Ala) + 22 Arg-tRNA(Arg) + 20 Asn-tRNA(Asn) + 19 Asp-tRNA(Asp) + 5 Cys-tRNA(Cys) + 12 Gln-tRNA(Gln) + 28 Glu-tRNA(Glu) + 49 Gly-tRNA(Gly) + 8 His-tRNA(His) + 57 Ile-tRNA(Ile) + 46 Leu-tRNA(Leu) + 29 Lys-tRNA(Lys) + 14 Met-tRNA(Met) + 50 Phe-tRNA(Phe) + 25 Pro-tRNA(Pro) + 41 Ser-tRNA(Ser) + 38 Thr-tRNA(Thr) + 16 Trp-tRNA(Trp) + 21 Tyr-tRNA(Tyr) + 41 Val-tRNA(Val) → 2366 H+ + 2366 phosphate + 1183 ADP + 1183 GDP + 50 tRNA(Ala) + 22 tRNA(Arg) + 20 tRNA(Asn) + 19 tRNA(Asp) + 5 tRNA(Cys) + 12 tRNA(Gln) + 28 tRNA(Glu) + 49 tRNA(Gly) + 8 tRNA(His) + 57 tRNA(Ile) + 46 tRNA(Leu) + 29 tRNA(Lys) + 14 tRNA(Met) + 50 tRNA(Phe) + 25 tRNA(Pro) + 41 tRNA(Ser) + 38 tRNA(Thr) + 16 tRNA(Trp) + 21 tRNA(Tyr) + 41 tRNA(Val) + YEL063C_peptide | cytoplasm | - | - | -
r_YEL066W_peptide_translation | 722 H2O + 361 ATP + 361 GTP + 14 Ala-tRNA(Ala) + 8 Arg-tRNA(Arg) + 8 Asn-tRNA(Asn) + 10 Asp-tRNA(Asp) + 3 Gln-tRNA(Gln) + 14 Glu-tRNA(Glu) + 9 Gly-tRNA(Gly) + 5 His-tRNA(His) + 5 Ile-tRNA(Ile) + 11 Leu-tRNA(Leu) + 16 Lys-tRNA(Lys) + 6 Met-tRNA(Met) + 7 Phe-tRNA(Phe) + 10 Pro-tRNA(Pro) + 5 Ser-tRNA(Ser) + 15 Thr-tRNA(Thr) + 5 Trp-tRNA(Trp) + 11 Tyr-tRNA(Tyr) + 18 Val-tRNA(Val) → 722 H+ + 722 phosphate + 361 ADP + 361 GDP + 14 tRNA(Ala) + 8 tRNA(Arg) + 8 tRNA(Asn) + 10 tRNA(Asp) + 3 tRNA(Gln) + 14 tRNA(Glu) + 9 tRNA(Gly) + 5 tRNA(His) + 5 tRNA(Ile) + 11 tRNA(Leu) + 16 tRNA(Lys) + 6 tRNA(Met) + 7 tRNA(Phe) + 10 tRNA(Pro) + 5 tRNA(Ser) + 15 tRNA(Thr) + 5 tRNA(Trp) + 11 tRNA(Tyr) + 18 tRNA(Val) + YEL066W_peptide | cytoplasm | - | - | -
r_YEL069C_peptide_translation | 2262 H2O + 1131 ATP + 1131 GTP + 36 Ala-tRNA(Ala) + 19 Arg-tRNA(Arg) + 17 Asn-tRNA(Asn) + 21 Asp-tRNA(Asp) + 14 Cys-tRNA(Cys) + 13 Gln-tRNA(Gln) + 27 Glu-tRNA(Glu) + 53 Gly-tRNA(Gly) + 6 His-tRNA(His) + 48 Ile-tRNA(Ile) + 53 Leu-tRNA(Leu) + 29 Lys-tRNA(Lys) + 17 Met-tRNA(Met) + 40 Phe-tRNA(Phe) + 22 Pro-tRNA(Pro) + 44 Ser-tRNA(Ser) + 25 Thr-tRNA(Thr) + 13 Trp-tRNA(Trp) + 25 Tyr-tRNA(Tyr) + 43 Val-tRNA(Val) → 2262 H+ + 2262 phosphate + 1131 ADP + 1131 GDP + 36 tRNA(Ala) + 19 tRNA(Arg) + 17 tRNA(Asn) + 21 tRNA(Asp) + 14 tRNA(Cys) + 13 tRNA(Gln) + 27 tRNA(Glu) + 53 tRNA(Gly) + 6 tRNA(His) + 48 tRNA(Ile) + 53 tRNA(Leu) + 29 tRNA(Lys) + 17 tRNA(Met) + 40 tRNA(Phe) + 22 tRNA(Pro) + 44 tRNA(Ser) + 25 tRNA(Thr) + 13 tRNA(Trp) + 25 tRNA(Tyr) + 43 tRNA(Val) + YEL069C_peptide | cytoplasm | - | - | -
r_YEL070W_peptide_translation | 2014 H2O + 1007 ATP + 1007 GTP + 36 Ala-tRNA(Ala) + 20 Arg-tRNA(Arg) + 18 Asn-tRNA(Asn) + 33 Asp-tRNA(Asp) + 7 Cys-tRNA(Cys) + 11 Gln-tRNA(Gln) + 33 Glu-tRNA(Glu) + 30 Gly-tRNA(Gly) + 13 His-tRNA(His) + 27 Ile-tRNA(Ile) + 47 Leu-tRNA(Leu) + 36 Lys-tRNA(Lys) + 21 Met-tRNA(Met) + 14 Phe-tRNA(Phe) + 31 Pro-tRNA(Pro) + 22 Ser-tRNA(Ser) + 32 Thr-tRNA(Thr) + 6 Trp-tRNA(Trp) + 24 Tyr-tRNA(Tyr) + 42 Val-tRNA(Val) → 2014 H+ + 2014 phosphate + 1007 ADP + 1007 GDP + 36 tRNA(Ala) + 20 tRNA(Arg) + 18 tRNA(Asn) + 33 tRNA(Asp) + 7 tRNA(Cys) + 11 tRNA(Gln) + 33 tRNA(Glu) + 30 tRNA(Gly) + 13 tRNA(His) + 27 tRNA(Ile) + 47 tRNA(Leu) + 36 tRNA(Lys) + 21 tRNA(Met) + 14 tRNA(Phe) + 31 tRNA(Pro) + 22 tRNA(Ser) + 32 tRNA(Thr) + 6 tRNA(Trp) + 24 tRNA(Tyr) + 42 tRNA(Val) + YEL070W_peptide | cytoplasm | - | - | -
r_YEL071W_peptide_translation | 1990 H2O + 995 ATP + 995 GTP + 34 Ala-tRNA(Ala) + 17 Arg-tRNA(Arg) + 32 Asn-tRNA(Asn) + 35 Asp-tRNA(Asp) + 6 Cys-tRNA(Cys) + 12 Gln-tRNA(Gln) + 26 Glu-tRNA(Glu) + 36 Gly-tRNA(Gly) + 14 His-tRNA(His) + 30 Ile-tRNA(Ile) + 47 Leu-tRNA(Leu) + 40 Lys-tRNA(Lys) + 12 Met-tRNA(Met) + 24 Phe-tRNA(Phe) + 20 Pro-tRNA(Pro) + 34 Ser-tRNA(Ser) + 20 Thr-tRNA(Thr) + 3 Trp-tRNA(Trp) + 19 Tyr-tRNA(Tyr) + 36 Val-tRNA(Val) → 1990 H+ + 1990 phosphate + 995 ADP + 995 GDP + 34 tRNA(Ala) + 17 tRNA(Arg) + 32 tRNA(Asn) + 35 tRNA(Asp) + 6 tRNA(Cys) + 12 tRNA(Gln) + 26 tRNA(Glu) + 36 tRNA(Gly) + 14 tRNA(His) + 30 tRNA(Ile) + 47 tRNA(Leu) + 40 tRNA(Lys) + 12 tRNA(Met) + 24 tRNA(Phe) + 20 tRNA(Pro) + 34 tRNA(Ser) + 20 tRNA(Thr) + 3 tRNA(Trp) + 19 tRNA(Tyr) + 36 tRNA(Val) + YEL071W_peptide | cytoplasm | - | - | -
r_YER003C_peptide_translation | 1722 H2O + 861 ATP + 861 GTP + 32 Ala-tRNA(Ala) + 15 Arg-tRNA(Arg) + 22 Asn-tRNA(Asn) + 31 Asp-tRNA(Asp) + 5 Cys-tRNA(Cys) + 19 Gln-tRNA(Gln) + 31 Glu-tRNA(Glu) + 24 Gly-tRNA(Gly) + 11 His-tRNA(His) + 26 Ile-tRNA(Ile) + 36 Leu-tRNA(Leu) + 37 Lys-tRNA(Lys) + 11 Met-tRNA(Met) + 25 Phe-tRNA(Phe) + 28 Pro-tRNA(Pro) + 30 Ser-tRNA(Ser) + 13 Thr-tRNA(Thr) + 2 Trp-tRNA(Trp) + 11 Tyr-tRNA(Tyr) + 21 Val-tRNA(Val) → 1722 H+ + 1722 phosphate + 861 ADP + 861 GDP + 32 tRNA(Ala) + 15 tRNA(Arg) + 22 tRNA(Asn) + 31 tRNA(Asp) + 5 tRNA(Cys) + 19 tRNA(Gln) + 31 tRNA(Glu) + 24 tRNA(Gly) + 11 tRNA(His) + 26 tRNA(Ile) + 36 tRNA(Leu) + 37 tRNA(Lys) + 11 tRNA(Met) + 25 tRNA(Phe) + 28 tRNA(Pro) + 30 tRNA(Ser) + 13 tRNA(Thr) + 2 tRNA(Trp) + 11 tRNA(Tyr) + 21 tRNA(Val) + YER003C_peptide | cytoplasm | - | - | -
r_YER005W_peptide_translation | 2526 H2O + 1263 ATP + 1263 GTP + 33 Ala-tRNA(Ala) + 35 Arg-tRNA(Arg) + 36 Asn-tRNA(Asn) + 49 Asp-tRNA(Asp) + 11 Cys-tRNA(Cys) + 24 Gln-tRNA(Gln) + 33 Glu-tRNA(Glu) + 42 Gly-tRNA(Gly) + 17 His-tRNA(His) + 40 Ile-tRNA(Ile) + 57 Leu-tRNA(Leu) + 35 Lys-tRNA(Lys) + 14 Met-tRNA(Met) + 45 Phe-tRNA(Phe) + 26 Pro-tRNA(Pro) + 57 Ser-tRNA(Ser) + 27 Thr-tRNA(Thr) + 11 Trp-tRNA(Trp) + 18 Tyr-tRNA(Tyr) + 21 Val-tRNA(Val) → 2526 H+ + 2526 phosphate + 1263 ADP + 1263 GDP + 33 tRNA(Ala) + 35 tRNA(Arg) + 36 tRNA(Asn) + 49 tRNA(Asp) + 11 tRNA(Cys) + 24 tRNA(Gln) + 33 tRNA(Glu) + 42 tRNA(Gly) + 17 tRNA(His) + 40 tRNA(Ile) + 57 tRNA(Leu) + 35 tRNA(Lys) + 14 tRNA(Met) + 45 tRNA(Phe) + 26 tRNA(Pro) + 57 tRNA(Ser) + 27 tRNA(Thr) + 11 tRNA(Trp) + 18 tRNA(Tyr) + 21 tRNA(Val) + YER005W_peptide | cytoplasm | - | - | -
r_YER010C_peptide_translation | 942 H2O + 471 ATP + 471 GTP + 14 Ala-tRNA(Ala) + 9 Arg-tRNA(Arg) + 13 Asn-tRNA(Asn) + 15 Asp-tRNA(Asp) + 3 Cys-tRNA(Cys) + 12 Gln-tRNA(Gln) + 6 Glu-tRNA(Glu) + 16 Gly-tRNA(Gly) + 4 His-tRNA(His) + 21 Ile-tRNA(Ile) + 19 Leu-tRNA(Leu) + 12 Lys-tRNA(Lys) + 4 Met-tRNA(Met) + 7 Phe-tRNA(Phe) + 16 Pro-tRNA(Pro) + 17 Ser-tRNA(Ser) + 15 Thr-tRNA(Thr) + 10 Tyr-tRNA(Tyr) + 22 Val-tRNA(Val) → 942 H+ + 942 phosphate + 471 ADP + 471 GDP + 14 tRNA(Ala) + 9 tRNA(Arg) + 13 tRNA(Asn) + 15 tRNA(Asp) + 3 tRNA(Cys) + 12 tRNA(Gln) + 6 tRNA(Glu) + 16 tRNA(Gly) + 4 tRNA(His) + 21 tRNA(Ile) + 19 tRNA(Leu) + 12 tRNA(Lys) + 4 tRNA(Met) + 7 tRNA(Phe) + 16 tRNA(Pro) + 17 tRNA(Ser) + 15 tRNA(Thr) + 10 tRNA(Tyr) + 22 tRNA(Val) + YER010C_peptide | cytoplasm | - | - | -
r_YER014W_peptide_translation | 2162 H2O + 1081 ATP + 1081 GTP + 23 Ala-tRNA(Ala) + 24 Arg-tRNA(Arg) + 37 Asn-tRNA(Asn) + 33 Asp-tRNA(Asp) + 7 Cys-tRNA(Cys) + 16 Gln-tRNA(Gln) + 22 Glu-tRNA(Glu) + 46 Gly-tRNA(Gly) + 7 His-tRNA(His) + 32 Ile-tRNA(Ile) + 61 Leu-tRNA(Leu) + 48 Lys-tRNA(Lys) + 15 Met-tRNA(Met) + 20 Phe-tRNA(Phe) + 27 Pro-tRNA(Pro) + 38 Ser-tRNA(Ser) + 31 Thr-tRNA(Thr) + 4 Trp-tRNA(Trp) + 15 Tyr-tRNA(Tyr) + 34 Val-tRNA(Val) → 2162 H+ + 2162 phosphate + 1081 ADP + 1081 GDP + 23 tRNA(Ala) + 24 tRNA(Arg) + 37 tRNA(Asn) + 33 tRNA(Asp) + 7 tRNA(Cys) + 16 tRNA(Gln) + 22 tRNA(Glu) + 46 tRNA(Gly) + 7 tRNA(His) + 32 tRNA(Ile) + 61 tRNA(Leu) + 48 tRNA(Lys) + 15 tRNA(Met) + 20 tRNA(Phe) + 27 tRNA(Pro) + 38 tRNA(Ser) + 31 tRNA(Thr) + 4 tRNA(Trp) + 15 tRNA(Tyr) + 34 tRNA(Val) + YER014W_peptide | cytoplasm | - | - | -
r_YER015W_peptide_translation | 2982 H2O + 1491 ATP + 1491 GTP + 48 Ala-tRNA(Ala) + 35 Arg-tRNA(Arg) + 36 Asn-tRNA(Asn) + 43 Asp-tRNA(Asp) + 13 Cys-tRNA(Cys) + 17 Gln-tRNA(Gln) + 45 Glu-tRNA(Glu) + 43 Gly-tRNA(Gly) + 13 His-tRNA(His) + 51 Ile-tRNA(Ile) + 78 Leu-tRNA(Leu) + 55 Lys-tRNA(Lys) + 13 Met-tRNA(Met) + 42 Phe-tRNA(Phe) + 38 Pro-tRNA(Pro) + 54 Ser-tRNA(Ser) + 47 Thr-tRNA(Thr) + 5 Trp-tRNA(Trp) + 25 Tyr-tRNA(Tyr) + 44 Val-tRNA(Val) → 2982 H+ + 2982 phosphate + 1491 ADP + 1491 GDP + 48 tRNA(Ala) + 35 tRNA(Arg) + 36 tRNA(Asn) + 43 tRNA(Asp) + 13 tRNA(Cys) + 17 tRNA(Gln) + 45 tRNA(Glu) + 43 tRNA(Gly) + 13 tRNA(His) + 51 tRNA(Ile) + 78 tRNA(Leu) + 55 tRNA(Lys) + 13 tRNA(Met) + 42 tRNA(Phe) + 38 tRNA(Pro) + 54 tRNA(Ser) + 47 tRNA(Thr) + 5 tRNA(Trp) + 25 tRNA(Tyr) + 44 tRNA(Val) + YER015W_peptide | cytoplasm | - | - | -
r_YER019W_peptide_translation | 1914 H2O + 957 ATP + 957 GTP + 40 Ala-tRNA(Ala) + 29 Arg-tRNA(Arg) + 16 Asn-tRNA(Asn) + 27 Asp-tRNA(Asp) + 10 Cys-tRNA(Cys) + 20 Gln-tRNA(Gln) + 25 Glu-tRNA(Glu) + 27 Gly-tRNA(Gly) + 16 His-tRNA(His) + 32 Ile-tRNA(Ile) + 50 Leu-tRNA(Leu) + 23 Lys-tRNA(Lys) + 7 Met-tRNA(Met) + 21 Phe-tRNA(Phe) + 17 Pro-tRNA(Pro) + 39 Ser-tRNA(Ser) + 27 Thr-tRNA(Thr) + 10 Trp-tRNA(Trp) + 18 Tyr-tRNA(Tyr) + 24 Val-tRNA(Val) → 1914 H+ + 1914 phosphate + 957 ADP + 957 GDP + 40 tRNA(Ala) + 29 tRNA(Arg) + 16 tRNA(Asn) + 27 tRNA(Asp) + 10 tRNA(Cys) + 20 tRNA(Gln) + 25 tRNA(Glu) + 27 tRNA(Gly) + 16 tRNA(His) + 32 tRNA(Ile) + 50 tRNA(Leu) + 23 tRNA(Lys) + 7 tRNA(Met) + 21 tRNA(Phe) + 17 tRNA(Pro) + 39 tRNA(Ser) + 27 tRNA(Thr) + 10 tRNA(Trp) + 18 tRNA(Tyr) + 24 tRNA(Val) + YER019W_peptide | cytoplasm | - | - | -
r_YER023W_peptide_translation | 1150 H2O + 575 ATP + 575 GTP + 28 Ala-tRNA(Ala) + 2 Arg-tRNA(Arg) + 9 Asn-tRNA(Asn) + 7 Asp-tRNA(Asp) + 7 Cys-tRNA(Cys) + 11 Gln-tRNA(Gln) + 23 Glu-tRNA(Glu) + 26 Gly-tRNA(Gly) + 4 His-tRNA(His) + 13 Ile-tRNA(Ile) + 28 Leu-tRNA(Leu) + 22 Lys-tRNA(Lys) + 10 Met-tRNA(Met) + 4 Phe-tRNA(Phe) + 12 Pro-tRNA(Pro) + 23 Ser-tRNA(Ser) + 18 Thr-tRNA(Thr) + Trp-tRNA(Trp) + 9 Tyr-tRNA(Tyr) + 30 Val-tRNA(Val) → 1150 H+ + 1150 phosphate + 575 ADP + 575 GDP + 28 tRNA(Ala) + 2 tRNA(Arg) + 9 tRNA(Asn) + 7 tRNA(Asp) + 7 tRNA(Cys) + 11 tRNA(Gln) + 23 tRNA(Glu) + 26 tRNA(Gly) + 4 tRNA(His) + 13 tRNA(Ile) + 28 tRNA(Leu) + 22 tRNA(Lys) + 10 tRNA(Met) + 4 tRNA(Phe) + 12 tRNA(Pro) + 23 tRNA(Ser) + 18 tRNA(Thr) + tRNA(Trp) + 9 tRNA(Tyr) + 30 tRNA(Val) + YER023W_peptide | cytoplasm | - | - | -
r_YER024W_peptide_translation | 3698 H2O + 1849 ATP + 1849 GTP + 50 Ala-tRNA(Ala) + 48 Arg-tRNA(Arg) + 51 Asn-tRNA(Asn) + 75 Asp-tRNA(Asp) + 9 Cys-tRNA(Cys) + 35 Gln-tRNA(Gln) + 49 Glu-tRNA(Glu) + 50 Gly-tRNA(Gly) + 27 His-tRNA(His) + 57 Ile-tRNA(Ile) + 82 Leu-tRNA(Leu) + 58 Lys-tRNA(Lys) + 15 Met-tRNA(Met) + 39 Phe-tRNA(Phe) + 39 Pro-tRNA(Pro) + 94 Ser-tRNA(Ser) + 62 Thr-tRNA(Thr) + 7 Trp-tRNA(Trp) + 25 Tyr-tRNA(Tyr) + 52 Val-tRNA(Val) → 3698 H+ + 3698 phosphate + 1849 ADP + 1849 GDP + 50 tRNA(Ala) + 48 tRNA(Arg) + 51 tRNA(Asn) + 75 tRNA(Asp) + 9 tRNA(Cys) + 35 tRNA(Gln) + 49 tRNA(Glu) + 50 tRNA(Gly) + 27 tRNA(His) + 57 tRNA(Ile) + 82 tRNA(Leu) + 58 tRNA(Lys) + 15 tRNA(Met) + 39 tRNA(Phe) + 39 tRNA(Pro) + 94 tRNA(Ser) + 62 tRNA(Thr) + 7 tRNA(Trp) + 25 tRNA(Tyr) + 52 tRNA(Val) + YER024W_peptide | cytoplasm | - | - | -
r_YER026C_peptide_translation | 1110 H2O + 555 ATP + 555 GTP + 19 Ala-tRNA(Ala) + 14 Arg-tRNA(Arg) + 9 Asn-tRNA(Asn) + 18 Asp-tRNA(Asp) + 5 Cys-tRNA(Cys) + 7 Gln-tRNA(Gln) + 11 Glu-tRNA(Glu) + 19 Gly-tRNA(Gly) + 9 His-tRNA(His) + 19 Ile-tRNA(Ile) + 27 Leu-tRNA(Leu) + 9 Lys-tRNA(Lys) + 12 Met-tRNA(Met) + 26 Phe-tRNA(Phe) + 14 Pro-tRNA(Pro) + 21 Ser-tRNA(Ser) + 16 Thr-tRNA(Thr) + 6 Tyr-tRNA(Tyr) + 16 Val-tRNA(Val) → 1110 H+ + 1110 phosphate + 555 ADP + 555 GDP + 19 tRNA(Ala) + 14 tRNA(Arg) + 9 tRNA(Asn) + 18 tRNA(Asp) + 5 tRNA(Cys) + 7 tRNA(Gln) + 11 tRNA(Glu) + 19 tRNA(Gly) + 9 tRNA(His) + 19 tRNA(Ile) + 27 tRNA(Leu) + 9 tRNA(Lys) + 12 tRNA(Met) + 26 tRNA(Phe) + 14 tRNA(Pro) + 21 tRNA(Ser) + 16 tRNA(Thr) + 6 tRNA(Tyr) + 16 tRNA(Val) + YER026C_peptide | cytoplasm | - | - | -
r_YER037W_peptide_translation | 1290 H2O + 645 ATP + 645 GTP + 11 Ala-tRNA(Ala) + 11 Arg-tRNA(Arg) + 18 Asn-tRNA(Asn) + 26 Asp-tRNA(Asp) + 3 Cys-tRNA(Cys) + 19 Gln-tRNA(Gln) + 25 Glu-tRNA(Glu) + 11 Gly-tRNA(Gly) + 7 His-tRNA(His) + 28 Ile-tRNA(Ile) + 34 Leu-tRNA(Leu) + 29 Lys-tRNA(Lys) + 7 Met-tRNA(Met) + 17 Phe-tRNA(Phe) + 12 Pro-tRNA(Pro) + 22 Ser-tRNA(Ser) + 10 Thr-tRNA(Thr) + 4 Trp-tRNA(Trp) + 15 Tyr-tRNA(Tyr) + 13 Val-tRNA(Val) → 1290 H+ + 1290 phosphate + 645 ADP + 645 GDP + 11 tRNA(Ala) + 11 tRNA(Arg) + 18 tRNA(Asn) + 26 tRNA(Asp) + 3 tRNA(Cys) + 19 tRNA(Gln) + 25 tRNA(Glu) + 11 tRNA(Gly) + 7 tRNA(His) + 28 tRNA(Ile) + 34 tRNA(Leu) + 29 tRNA(Lys) + 7 tRNA(Met) + 17 tRNA(Phe) + 12 tRNA(Pro) + 22 tRNA(Ser) + 10 tRNA(Thr) + 4 tRNA(Trp) + 15 tRNA(Tyr) + 13 tRNA(Val) + YER037W_peptide | cytoplasm | - | - | -
r_YER042W_peptide_translation | 742 H2O + 371 ATP + 371 GTP + 10 Ala-tRNA(Ala) + 7 Arg-tRNA(Arg) + 7 Asn-tRNA(Asn) + 14 Asp-tRNA(Asp) + 5 Cys-tRNA(Cys) + 6 Gln-tRNA(Gln) + 12 Glu-tRNA(Glu) + 11 Gly-tRNA(Gly) + 5 His-tRNA(His) + 10 Ile-tRNA(Ile) + 13 Leu-tRNA(Leu) + 18 Lys-tRNA(Lys) + 4 Met-tRNA(Met) + 7 Phe-tRNA(Phe) + 9 Pro-tRNA(Pro) + 13 Ser-tRNA(Ser) + 11 Thr-tRNA(Thr) + 3 Trp-tRNA(Trp) + 12 Tyr-tRNA(Tyr) + 8 Val-tRNA(Val) → 742 H+ + 742 phosphate + 371 ADP + 371 GDP + 10 tRNA(Ala) + 7 tRNA(Arg) + 7 tRNA(Asn) + 14 tRNA(Asp) + 5 tRNA(Cys) + 6 tRNA(Gln) + 12 tRNA(Glu) + 11 tRNA(Gly) + 5 tRNA(His) + 10 tRNA(Ile) + 13 tRNA(Leu) + 18 tRNA(Lys) + 4 tRNA(Met) + 7 tRNA(Phe) + 9 tRNA(Pro) + 13 tRNA(Ser) + 11 tRNA(Thr) + 3 tRNA(Trp) + 12 tRNA(Tyr) + 8 tRNA(Val) + YER042W_peptide | cytoplasm | - | - | -
r_YER043C_peptide_translation | 1802 H2O + 901 ATP + 901 GTP + 45 Ala-tRNA(Ala) + 15 Arg-tRNA(Arg) + 18 Asn-tRNA(Asn) + 23 Asp-tRNA(Asp) + 11 Cys-tRNA(Cys) + 14 Gln-tRNA(Gln) + 32 Glu-tRNA(Glu) + 37 Gly-tRNA(Gly) + 16 His-tRNA(His) + 30 Ile-tRNA(Ile) + 41 Leu-tRNA(Leu) + 29 Lys-tRNA(Lys) + 13 Met-tRNA(Met) + 17 Phe-tRNA(Phe) + 13 Pro-tRNA(Pro) + 22 Ser-tRNA(Ser) + 21 Thr-tRNA(Thr) + 4 Trp-tRNA(Trp) + 12 Tyr-tRNA(Tyr) + 37 Val-tRNA(Val) → 1802 H+ + 1802 phosphate + 901 ADP + 901 GDP + 45 tRNA(Ala) + 15 tRNA(Arg) + 18 tRNA(Asn) + 23 tRNA(Asp) + 11 tRNA(Cys) + 14 tRNA(Gln) + 32 tRNA(Glu) + 37 tRNA(Gly) + 16 tRNA(His) + 30 tRNA(Ile) + 41 tRNA(Leu) + 29 tRNA(Lys) + 13 tRNA(Met) + 17 tRNA(Phe) + 13 tRNA(Pro) + 22 tRNA(Ser) + 21 tRNA(Thr) + 4 tRNA(Trp) + 12 tRNA(Tyr) + 37 tRNA(Val) + YER043C_peptide | cytoplasm | - | - | -
r_YER052C_peptide_translation | 2114 H2O + 1057 ATP + 1057 GTP + 37 Ala-tRNA(Ala) + 19 Arg-tRNA(Arg) + 26 Asn-tRNA(Asn) + 30 Asp-tRNA(Asp) + 10 Cys-tRNA(Cys) + 18 Gln-tRNA(Gln) + 33 Glu-tRNA(Glu) + 28 Gly-tRNA(Gly) + 12 His-tRNA(His) + 41 Ile-tRNA(Ile) + 49 Leu-tRNA(Leu) + 39 Lys-tRNA(Lys) + 10 Met-tRNA(Met) + 21 Phe-tRNA(Phe) + 23 Pro-tRNA(Pro) + 45 Ser-tRNA(Ser) + 30 Thr-tRNA(Thr) + 2 Trp-tRNA(Trp) + 12 Tyr-tRNA(Tyr) + 43 Val-tRNA(Val) → 2114 H+ + 2114 phosphate + 1057 ADP + 1057 GDP + 37 tRNA(Ala) + 19 tRNA(Arg) + 26 tRNA(Asn) + 30 tRNA(Asp) + 10 tRNA(Cys) + 18 tRNA(Gln) + 33 tRNA(Glu) + 28 tRNA(Gly) + 12 tRNA(His) + 41 tRNA(Ile) + 49 tRNA(Leu) + 39 tRNA(Lys) + 10 tRNA(Met) + 21 tRNA(Phe) + 23 tRNA(Pro) + 45 tRNA(Ser) + 30 tRNA(Thr) + 2 tRNA(Trp) + 12 tRNA(Tyr) + 43 tRNA(Val) + YER052C_peptide | cytoplasm | - | - | -
r_YER053C_peptide_translation | 1206 H2O + 603 ATP + 603 GTP + 20 Ala-tRNA(Ala) + 7 Arg-tRNA(Arg) + 10 Asn-tRNA(Asn) + 5 Asp-tRNA(Asp) + 8 Cys-tRNA(Cys) + 13 Gln-tRNA(Gln) + 12 Glu-tRNA(Glu) + 26 Gly-tRNA(Gly) + 3 His-tRNA(His) + 20 Ile-tRNA(Ile) + 23 Leu-tRNA(Leu) + 27 Lys-tRNA(Lys) + 13 Met-tRNA(Met) + 15 Phe-tRNA(Phe) + 13 Pro-tRNA(Pro) + 22 Ser-tRNA(Ser) + 19 Thr-tRNA(Thr) + 6 Trp-tRNA(Trp) + 18 Tyr-tRNA(Tyr) + 21 Val-tRNA(Val) → 1206 H+ + 1206 phosphate + 603 ADP + 603 GDP + 20 tRNA(Ala) + 7 tRNA(Arg) + 10 tRNA(Asn) + 5 tRNA(Asp) + 8 tRNA(Cys) + 13 tRNA(Gln) + 12 tRNA(Glu) + 26 tRNA(Gly) + 3 tRNA(His) + 20 tRNA(Ile) + 23 tRNA(Leu) + 27 tRNA(Lys) + 13 tRNA(Met) + 15 tRNA(Phe) + 13 tRNA(Pro) + 22 tRNA(Ser) + 19 tRNA(Thr) + 6 tRNA(Trp) + 18 tRNA(Tyr) + 21 tRNA(Val) + YER053C_peptide | cytoplasm | - | - | -
r_YER055C_peptide_translation | 1194 H2O + 597 ATP + 597 GTP + 22 Ala-tRNA(Ala) + 14 Arg-tRNA(Arg) + 8 Asn-tRNA(Asn) + 20 Asp-tRNA(Asp) + 5 Cys-tRNA(Cys) + 7 Gln-tRNA(Gln) + 18 Glu-tRNA(Glu) + 20 Gly-tRNA(Gly) + 2 His-tRNA(His) + 23 Ile-tRNA(Ile) + 30 Leu-tRNA(Leu) + 22 Lys-tRNA(Lys) + 7 Met-tRNA(Met) + 10 Phe-tRNA(Phe) + 11 Pro-tRNA(Pro) + 24 Ser-tRNA(Ser) + 19 Thr-tRNA(Thr) + Trp-tRNA(Trp) + 5 Tyr-tRNA(Tyr) + 30 Val-tRNA(Val) → 1194 H+ + 1194 phosphate + 597 ADP + 597 GDP + 22 tRNA(Ala) + 14 tRNA(Arg) + 8 tRNA(Asn) + 20 tRNA(Asp) + 5 tRNA(Cys) + 7 tRNA(Gln) + 18 tRNA(Glu) + 20 tRNA(Gly) + 2 tRNA(His) + 23 tRNA(Ile) + 30 tRNA(Leu) + 22 tRNA(Lys) + 7 tRNA(Met) + 10 tRNA(Phe) + 11 tRNA(Pro) + 24 tRNA(Ser) + 19 tRNA(Thr) + tRNA(Trp) + 5 tRNA(Tyr) + 30 tRNA(Val) + YER055C_peptide | cytoplasm | - | - | -
r_YER056C_peptide_translation | 2138 H2O + 1069 ATP + 1069 GTP + 58 Ala-tRNA(Ala) + 11 Arg-tRNA(Arg) + 27 Asn-tRNA(Asn) + 15 Asp-tRNA(Asp) + 7 Cys-tRNA(Cys) + 10 Gln-tRNA(Gln) + 24 Glu-tRNA(Glu) + 51 Gly-tRNA(Gly) + 5 His-tRNA(His) + 45 Ile-tRNA(Ile) + 46 Leu-tRNA(Leu) + 18 Lys-tRNA(Lys) + 17 Met-tRNA(Met) + 39 Phe-tRNA(Phe) + 15 Pro-tRNA(Pro) + 41 Ser-tRNA(Ser) + 26 Thr-tRNA(Thr) + 15 Trp-tRNA(Trp) + 25 Tyr-tRNA(Tyr) + 39 Val-tRNA(Val) → 2138 H+ + 2138 phosphate + 1069 ADP + 1069 GDP + 58 tRNA(Ala) + 11 tRNA(Arg) + 27 tRNA(Asn) + 15 tRNA(Asp) + 7 tRNA(Cys) + 10 tRNA(Gln) + 24 tRNA(Glu) + 51 tRNA(Gly) + 5 tRNA(His) + 45 tRNA(Ile) + 46 tRNA(Leu) + 18 tRNA(Lys) + 17 tRNA(Met) + 39 tRNA(Phe) + 15 tRNA(Pro) + 41 tRNA(Ser) + 26 tRNA(Thr) + 15 tRNA(Trp) + 25 tRNA(Tyr) + 39 tRNA(Val) + YER056C_peptide | cytoplasm | - | - | -
r_YER060W_peptide_translation | 2118 H2O + 1059 ATP + 1059 GTP + 58 Ala-tRNA(Ala) + 15 Arg-tRNA(Arg) + 24 Asn-tRNA(Asn) + 17 Asp-tRNA(Asp) + 8 Cys-tRNA(Cys) + 9 Gln-tRNA(Gln) + 22 Glu-tRNA(Glu) + 46 Gly-tRNA(Gly) + 7 His-tRNA(His) + 43 Ile-tRNA(Ile) + 47 Leu-tRNA(Leu) + 15 Lys-tRNA(Lys) + 15 Met-tRNA(Met) + 37 Phe-tRNA(Phe) + 19 Pro-tRNA(Pro) + 34 Ser-tRNA(Ser) + 30 Thr-tRNA(Thr) + 14 Trp-tRNA(Trp) + 28 Tyr-tRNA(Tyr) + 41 Val-tRNA(Val) → 2118 H+ + 2118 phosphate + 1059 ADP + 1059 GDP + 58 tRNA(Ala) + 15 tRNA(Arg) + 24 tRNA(Asn) + 17 tRNA(Asp) + 8 tRNA(Cys) + 9 tRNA(Gln) + 22 tRNA(Glu) + 46 tRNA(Gly) + 7 tRNA(His) + 43 tRNA(Ile) + 47 tRNA(Leu) + 15 tRNA(Lys) + 15 tRNA(Met) + 37 tRNA(Phe) + 19 tRNA(Pro) + 34 tRNA(Ser) + 30 tRNA(Thr) + 14 tRNA(Trp) + 28 tRNA(Tyr) + 41 tRNA(Val) + YER060W_peptide | cytoplasm | - | - | -
r_YER060W_A_peptide_translation | 2126 H2O + 1063 ATP + 1063 GTP + 62 Ala-tRNA(Ala) + 13 Arg-tRNA(Arg) + 27 Asn-tRNA(Asn) + 18 Asp-tRNA(Asp) + 9 Cys-tRNA(Cys) + 7 Gln-tRNA(Gln) + 21 Glu-tRNA(Glu) + 54 Gly-tRNA(Gly) + 5 His-tRNA(His) + 42 Ile-tRNA(Ile) + 49 Leu-tRNA(Leu) + 16 Lys-tRNA(Lys) + 16 Met-tRNA(Met) + 35 Phe-tRNA(Phe) + 17 Pro-tRNA(Pro) + 37 Ser-tRNA(Ser) + 23 Thr-tRNA(Thr) + 14 Trp-tRNA(Trp) + 25 Tyr-tRNA(Tyr) + 41 Val-tRNA(Val) → 2126 H+ + 2126 phosphate + 1063 ADP + 1063 GDP + 62 tRNA(Ala) + 13 tRNA(Arg) + 27 tRNA(Asn) + 18 tRNA(Asp) + 9 tRNA(Cys) + 7 tRNA(Gln) + 21 tRNA(Glu) + 54 tRNA(Gly) + 5 tRNA(His) + 42 tRNA(Ile) + 49 tRNA(Leu) + 16 tRNA(Lys) + 16 tRNA(Met) + 35 tRNA(Phe) + 17 tRNA(Pro) + 37 tRNA(Ser) + 23 tRNA(Thr) + 14 tRNA(Trp) + 25 tRNA(Tyr) + 41 tRNA(Val) + YER060W_A_peptide | cytoplasm | - | - | -
r_YER061C_peptide_translation | 1774 H2O + 887 ATP + 887 GTP + 34 Ala-tRNA(Ala) + 18 Arg-tRNA(Arg) + 35 Asn-tRNA(Asn) + 19 Asp-tRNA(Asp) + 10 Cys-tRNA(Cys) + 8 Gln-tRNA(Gln) + 19 Glu-tRNA(Glu) + 38 Gly-tRNA(Gly) + 11 His-tRNA(His) + 33 Ile-tRNA(Ile) + 49 Leu-tRNA(Leu) + 24 Lys-tRNA(Lys) + 9 Met-tRNA(Met) + 17 Phe-tRNA(Phe) + 18 Pro-tRNA(Pro) + 44 Ser-tRNA(Ser) + 28 Thr-tRNA(Thr) + 2 Trp-tRNA(Trp) + 9 Tyr-tRNA(Tyr) + 18 Val-tRNA(Val) → 1774 H+ + 1774 phosphate + 887 ADP + 887 GDP + 34 tRNA(Ala) + 18 tRNA(Arg) + 35 tRNA(Asn) + 19 tRNA(Asp) + 10 tRNA(Cys) + 8 tRNA(Gln) + 19 tRNA(Glu) + 38 tRNA(Gly) + 11 tRNA(His) + 33 tRNA(Ile) + 49 tRNA(Leu) + 24 tRNA(Lys) + 9 tRNA(Met) + 17 tRNA(Phe) + 18 tRNA(Pro) + 44 tRNA(Ser) + 28 tRNA(Thr) + 2 tRNA(Trp) + 9 tRNA(Tyr) + 18 tRNA(Val) + YER061C_peptide | cytoplasm | - | - | -
r_YER062C_peptide_translation | 1006 H2O + 503 ATP + 503 GTP + 27 Ala-tRNA(Ala) + 7 Arg-tRNA(Arg) + 10 Asn-tRNA(Asn) + 19 Asp-tRNA(Asp) + 3 Cys-tRNA(Cys) + 5 Gln-tRNA(Gln) + 17 Glu-tRNA(Glu) + 19 Gly-tRNA(Gly) + 5 His-tRNA(His) + 19 Ile-tRNA(Ile) + 16 Leu-tRNA(Leu) + 25 Lys-tRNA(Lys) + 3 Met-tRNA(Met) + 14 Phe-tRNA(Phe) + 14 Pro-tRNA(Pro) + 8 Ser-tRNA(Ser) + 10 Thr-tRNA(Thr) + 5 Trp-tRNA(Trp) + 9 Tyr-tRNA(Tyr) + 16 Val-tRNA(Val) → 1006 H+ + 1006 phosphate + 503 ADP + 503 GDP + 27 tRNA(Ala) + 7 tRNA(Arg) + 10 tRNA(Asn) + 19 tRNA(Asp) + 3 tRNA(Cys) + 5 tRNA(Gln) + 17 tRNA(Glu) + 19 tRNA(Gly) + 5 tRNA(His) + 19 tRNA(Ile) + 16 tRNA(Leu) + 25 tRNA(Lys) + 3 tRNA(Met) + 14 tRNA(Phe) + 14 tRNA(Pro) + 8 tRNA(Ser) + 10 tRNA(Thr) + 5 tRNA(Trp) + 9 tRNA(Tyr) + 16 tRNA(Val) + YER062C_peptide | cytoplasm | - | - | -
r_YER065C_peptide_translation | 2234 H2O + 1117 ATP + 1117 GTP + 57 Ala-tRNA(Ala) + 26 Arg-tRNA(Arg) + 19 Asn-tRNA(Asn) + 38 Asp-tRNA(Asp) + 6 Cys-tRNA(Cys) + 25 Gln-tRNA(Gln) + 38 Glu-tRNA(Glu) + 36 Gly-tRNA(Gly) + 17 His-tRNA(His) + 31 Ile-tRNA(Ile) + 40 Leu-tRNA(Leu) + 40 Lys-tRNA(Lys) + 18 Met-tRNA(Met) + 24 Phe-tRNA(Phe) + 22 Pro-tRNA(Pro) + 34 Ser-tRNA(Ser) + 30 Thr-tRNA(Thr) + 11 Trp-tRNA(Trp) + 15 Tyr-tRNA(Tyr) + 31 Val-tRNA(Val) → 2234 H+ + 2234 phosphate + 1117 ADP + 1117 GDP + 57 tRNA(Ala) + 26 tRNA(Arg) + 19 tRNA(Asn) + 38 tRNA(Asp) + 6 tRNA(Cys) + 25 tRNA(Gln) + 38 tRNA(Glu) + 36 tRNA(Gly) + 17 tRNA(His) + 31 tRNA(Ile) + 40 tRNA(Leu) + 40 tRNA(Lys) + 18 tRNA(Met) + 24 tRNA(Phe) + 22 tRNA(Pro) + 34 tRNA(Ser) + 30 tRNA(Thr) + 11 tRNA(Trp) + 15 tRNA(Tyr) + 31 tRNA(Val) + YER065C_peptide | cytoplasm | - | - | -